Pathway: Ether lipid metabolism - Enterobacter hormaechei subsp. steigerwaltii
KEGG pathway ecly00565
Organism: Enterobacter hormaechei subsp. steigerwaltii (Prokaryotes > Bacteria > Enterobacteria > Enterobacter)
The steps and any description are KEGG's general ones. This genome's genes are matched to them by orthology.
Class: Metabolism > Lipid metabolism

[Reactions]
  O-1-Alk-1-enyl-2-acyl-sn-glycero-3-phosphoethanolamine => 1-(1-Alkenyl)-sn-glycero-3-phosphoethanolamine. O-1-Alk-1-enyl-2-acyl-sn-glycero-3-phosphoethanolamine + H2O <=> 1-(1-Alkenyl)-sn-glycero-3-phosphoethanolamine + Carboxylate (R07379, EC 3.1.1.4). Catalysed by phospholipase A1/A2: LI62_01390.
  1-Radyl-2-acyl-sn-glycero-3-phosphocholine => 1-Organyl-2-lyso-sn-glycero-3-phosphocholine. 1-Radyl-2-acyl-sn-glycero-3-phosphocholine + H2O <=> 1-Organyl-2-lyso-sn-glycero-3-phosphocholine + Carboxylate (R07387, EC 3.1.1.4). Catalysed by phospholipase A1/A2: LI62_01390.
